One subsystem of SRR9219813.asm1 (Gibbons-Lab/2021_microbiome_course_data), a genome-scale metabolic model of an organism or community that the file does not name: 41 reactions and 26 genes.
The model file names no subsystems; reactions are grouped by the subsystem or pathway that their identifiers have in BiGG, VMH, KEGG or MetaCyc, so a group may be only a fragment of its pathway.

1. 3-hydroxyacyl-[acyl-carrier-protein] dehydratase (n-C8:0), EC 2.3.1.-, 2.3.1.85, 2.3.1.86, 4.2.1.58, 4.2.1.59, 4.2.1.61
   (R)-3-Hydroxyoctanoyl-[acyl-carrier protein] -> H2O + Trans-Oct-2-enoyl-[acyl-carrier protein]  (cytosol)
   Genes: k141_61_5
   KEGG R04537; MetaNetX MNXR94888

2. Enoyl-[acyl-carrier-protein] reductase (NADH) (n-C8:0), EC 2.3.1.-
   H+ + Nicotinamide adenine dinucleotide - reduced + Trans-Oct-2-enoyl-[acyl-carrier protein] -> Nicotinamide adenine dinucleotide + Octanoyl-ACP (n-C8:0ACP)  (cytosol)
   Genes: k141_51_28
   MetaNetX MNXR97867

3. Fatty-acyl-ACP hydrolase, EC 3.1.2.21
   H2O + Octanoyl-ACP (n-C8:0ACP) -> Acyl carrier protein + H+ + Octanoate (n-C8:0)  (cytosol)
   MetaNetX MNXR99125

4. Acyl-[acyl-carrier-protein] synthetase  (n-C14:1), EC 6.2.1.20
   Acyl carrier protein + ATP + Tetradecenoate (n-C14:1) -> AMP + Diphosphate + Cis-tetradec-7-enoyl-[acyl-carrier protein] (n-C14:1)  (cytosol)
   Genes: k141_21_127
   MetaNetX MNXR95141

5. Acyl-[acyl-carrier-protein] synthetase  (n-C16:1)
   Acyl carrier protein + ATP + Hexadecenoate (n-C16:1) -> AMP + Cis-hexadec-9-enoyl-[acyl-carrier protein] (n-C16:1) + Diphosphate  (cytosol)
   Genes: k141_21_127
   MetaNetX MNXR95143

6. Acyl-[acyl-carrier-protein] synthetase  (n-C12:0), EC 6.2.1.
   Acyl carrier protein + ATP + Dodecanoate (n-C12:0) -> AMP + Dodecanoyl-ACP (n-C12:0ACP) + Diphosphate  (cytosol)
   Genes: k141_21_127
   MetaNetX MNXR95146

7. Acyl-[acyl-carrier-protein] synthetase  (n-C8:0), EC 6.2.1.
   Acyl carrier protein + ATP + Octanoate (n-C8:0) -> AMP + Octanoyl-ACP (n-C8:0ACP) + Diphosphate  (cytosol)
   Genes: k141_21_127
   MetaNetX MNXR95148

8. Enoyl-[acyl-carrier-protein] reductase (NADPH) (n-C8:0), EC 2.3.1.86
   H+ + Nicotinamide adenine dinucleotide phosphate - reduced + Trans-Oct-2-enoyl-[acyl-carrier protein] -> Nicotinamide adenine dinucleotide phosphate + Octanoyl-ACP (n-C8:0ACP)  (cytosol)
   Genes: k141_51_28
   MetaNetX MNXR97868

9. D-alanine-D-alanine ligase (reversible), EC 6.3.2.4
   2 D-Alanine + ATP <-> ADP + D-Alanyl-D-alanine + H+ + Phosphate  (cytosol)
   Genes: k141_10_14
   Rhea 11224, 11225; KEGG R01150; MetaNetX MNXR95678

10. UDP-N-acetylmuramoyl-L-alanyl-D-glutamyl-meso-2,6-diaminopimeloyl-D-alanyl-D-alanine synthetase, EC 6.3.2.10
   D-Alanyl-D-alanine + ATP + UDP-N-acetylmuramoyl-L-alanyl-D-gamma-glutamyl-meso-2,6-diaminopimelate -> ADP + H+ + Phosphate + UDP-N-acetylmuramoyl-L-alanyl-D-glutamyl-meso-2,6-diaminopimeloyl-D-alanyl-D-alanine  (cytosol)
   Genes: k141_10_15
   MetaNetX MNXR105094

11. Phospho-N-acetylmuramoyl-pentapeptide-transferase (meso-2,6-diaminopimelate), EC 2.7.8.13
   Undecaprenyl phosphate + UDP-N-acetylmuramoyl-L-alanyl-D-glutamyl-meso-2,6-diaminopimeloyl-D-alanyl-D-alanine -> Undecaprenyl-diphospho-N-acetylmuramoyl-L-alanyl-D-glutamyl-meso-2,6-diaminopimeloyl-D-alanyl-D-alanine + UMP  (cytosol)
   Genes: k141_40_73
   MetaNetX MNXR102373

12. UDP-N-acetylglucosamine-N-acetylmuramyl-(pentapeptide)pyrophosphoryl-undecaprenol N-acetylglucosamine transferase, EC 2.4.1.227
   UDP-N-acetyl-D-glucosamine + Undecaprenyl-diphospho-N-acetylmuramoyl-L-alanyl-D-glutamyl-meso-2,6-diaminopimeloyl-D-alanyl-D-alanine -> H+ + Undecaprenyl-diphospho-N-acetylmuramoyl-(N-acetylglucosamine)-L-ala-D-glu-meso-2,6-diaminopimeloyl-D-ala-D-ala + UDP  (cytosol)
   Genes: k141_40_71
   Rhea 31227, 31228; KEGG R05032, R06174; MetaNetX MNXR139325

13. Fatty-acid-CoA ligase (dodecanoate transport via vectoral Co-A coupling)
   ATP [cytosol] + Coenzyme A [cytosol] + Dodecanoate (n-C12:0) [periplasm] + H+ [periplasm] -> AMP [cytosol] + Dodecanoyl-CoA (n-C12:0CoA) [cytosol] + H+ [cytosol] + Diphosphate [cytosol]
   Genes: k141_40_115 or k141_51_186
   MetaNetX MNXR99144

14. Fatty-acid-CoA thioesterase (dodecanoate), EC 3.1.2.2
   Dodecanoyl-CoA (n-C12:0CoA) + H2O -> Coenzyme A + Dodecanoate (n-C12:0) + H+  (cytosol)
   MetaNetX MNXR99128

15. Fatty-acid-CoA ligase (tetradecanoate transport via vectoral Co-A coupling)
   ATP [cytosol] + Coenzyme A [cytosol] + H+ [periplasm] + Tetradecanoate (n-C14:0) [periplasm] -> AMP [cytosol] + H+ [cytosol] + Diphosphate [cytosol] + Tetradecanoyl-CoA (n-C14:0CoA) [cytosol]
   Genes: k141_40_115 or k141_51_186
   MetaNetX MNXR99147

16. Fatty-acid-CoA thioesterase (tetradecanoate), EC 3.1.2.2
   H2O + Tetradecanoyl-CoA (n-C14:0CoA) -> Coenzyme A + H+ + Tetradecanoate (n-C14:0)  (cytosol)
   MetaNetX MNXR99129

17. Fatty-acid-CoA ligase (tetradecenoate transport via vectoral Co-A coupling)
   ATP [cytosol] + Coenzyme A [cytosol] + H+ [periplasm] + Tetradecenoate (n-C14:1) [periplasm] -> AMP [cytosol] + H+ [cytosol] + Diphosphate [cytosol] + Tetradecenoyl-CoA (n-C14:1CoA) [cytosol]
   Genes: k141_40_115 or k141_51_186
   MetaNetX MNXR99149

18. Fatty-acid-CoA thioesterase (tetradecenoate)
   H2O + Tetradecenoyl-CoA (n-C14:1CoA) -> Coenzyme A + H+ + Tetradecenoate (n-C14:1)  (cytosol)
   MetaNetX MNXR99130

19. Fatty-acid-CoA ligase (hexadecanoate transport via vectoral Co-A coupling)
   ATP [cytosol] + Coenzyme A [cytosol] + H+ [periplasm] + Hexadecanoate (n-C16:0) [periplasm] -> AMP [cytosol] + H+ [cytosol] + Palmitoyl-CoA (n-C16:0CoA) [cytosol] + Diphosphate [cytosol]
   Genes: k141_40_115 or k141_51_186
   Rhea 51716, 51717; MetaNetX MNXR99155

20. Fatty-acid-CoA thioesterase (hexadecanoate), EC 3.1.2.2, 3.1.2.22
   H2O + Palmitoyl-CoA (n-C16:0CoA) -> Coenzyme A + H+ + Hexadecanoate (n-C16:0)  (cytosol)
   Rhea 16645, 16646; KEGG R01274; MetaNetX MNXR99131

21. Fatty-acid-CoA ligase (hexadecenoate transport via vectoral Co-A coupling)
   ATP [cytosol] + Coenzyme A [cytosol] + H+ [periplasm] + Hexadecenoate (n-C16:1) [periplasm] -> AMP [cytosol] + H+ [cytosol] + Hexadecenoyl-CoA (n-C16:1CoA) [cytosol] + Diphosphate [cytosol]
   Genes: k141_40_115 or k141_51_186
   MetaNetX MNXR99158

22. Fatty-acid-CoA thioesterase (hexadecenoate)
   H2O + Hexadecenoyl-CoA (n-C16:1CoA) -> Coenzyme A + H+ + Hexadecenoate (n-C16:1)  (cytosol)
   MetaNetX MNXR99132

23. Fatty-acid-CoA ligase (octadecanoate transport via vectoral Co-A coupling)
   ATP [cytosol] + Coenzyme A [cytosol] + H+ [periplasm] + Octadecanoate (n-C18:0) [periplasm] -> AMP [cytosol] + H+ [cytosol] + Diphosphate [cytosol] + Stearoyl-CoA (n-C18:0CoA) [cytosol]
   Genes: k141_40_115 or k141_51_186
   Rhea 51720, 51721; MetaNetX MNXR99167

24. Fatty-acid-CoA thioesterase (octadecanoate), EC 3.1.2.2
   H2O + Stearoyl-CoA (n-C18:0CoA) -> Coenzyme A + H+ + Octadecanoate (n-C18:0)  (cytosol)
   Rhea 30139, 30140; KEGG R08174; MetaNetX MNXR99133

25. Fatty-acid-CoA ligase (octadecenoate transport via vectoral Co-A coupling)
   ATP [cytosol] + Coenzyme A [cytosol] + H+ [periplasm] + Octadecenoate (n-C18:1) [periplasm] -> AMP [cytosol] + H+ [cytosol] + Octadecenoyl-CoA (n-C18:1CoA) [cytosol] + Diphosphate [cytosol]
   Genes: k141_40_115 or k141_51_186
   MetaNetX MNXR99173

26. Fatty-acid-CoA thioesterase (octadecenoate)
   H2O + Octadecenoyl-CoA (n-C18:1CoA) -> Coenzyme A + H+ + Octadecenoate (n-C18:1)  (cytosol)
   MetaNetX MNXR99134

27. Fatty-acid-CoA ligase (hexanoate transport via vectoral Co-A coupling)
   ATP [cytosol] + Coenzyme A [cytosol] + H+ [periplasm] + Hexanoate (n-C6:0) [periplasm] -> AMP [cytosol] + H+ [cytosol] + Hexanoyl-CoA (n-C6:0CoA) [cytosol] + Diphosphate [cytosol]
   Genes: k141_40_115 or k141_51_186
   MetaNetX MNXR99204

28. Glucosamine-1-phosphate N-acetyltransferase, EC 2.3.1.157, 2.3.1.4
   Acetyl-CoA + D-Glucosamine 1-phosphate -> N-Acetyl-D-glucosamine 1-phosphate + Coenzyme A + H+  (cytosol)
   Genes: k141_16_39
   MetaNetX MNXR99841

29. UDP-N-acetylglucosamine diphosphorylase, EC 2.7.7.23
   N-Acetyl-D-glucosamine 1-phosphate + H+ + UTP -> Diphosphate + UDP-N-acetyl-D-glucosamine  (cytosol)
   Genes: k141_16_39
   MetaNetX MNXR105033

30. UDP-N-acetylglucosamine 1-carboxyvinyltransferase, EC 2.5.1.7
   Phosphoenolpyruvate + UDP-N-acetyl-D-glucosamine -> Phosphate + UDP-N-acetyl-3-O-(1-carboxyvinyl)-D-glucosamine  (cytosol)
   Genes: k141_49_159 or k141_49_37
   Rhea 18681, 18682; KEGG R00660; MetaNetX MNXR105032

31. UDP-N-acetylenolpyruvoylglucosamine reductase, EC 1.3.1.98
   H+ + Nicotinamide adenine dinucleotide phosphate - reduced + UDP-N-acetyl-3-O-(1-carboxyvinyl)-D-glucosamine -> Nicotinamide adenine dinucleotide phosphate + UDP-N-acetylmuramate  (cytosol)
   Genes: k141_24_54
   Rhea 12248, 12249; KEGG R03192; MetaNetX MNXR141027

32. UDP-N-acetylmuramoyl-L-alanine synthetase, EC 6.3.2.8
   L-Alanine + ATP + UDP-N-acetylmuramate -> ADP + H+ + Phosphate + UDP-N-acetylmuramoyl-L-alanine  (cytosol)
   Genes: k141_41_22
   Rhea 23372, 23373; KEGG R03193; MetaNetX MNXR141024

33. UDP-N-acetylmuramoyl-L-alanyl-D-glutamate synthetase, EC 6.3.2.9
   ATP + D-Glutamate + UDP-N-acetylmuramoyl-L-alanine -> ADP + H+ + Phosphate + UDP-N-acetylmuramoyl-L-alanyl-D-glutamate  (cytosol)
   Genes: k141_40_72
   Rhea 16429, 16430; KEGG R02783; MetaNetX MNXR105038

34. UDP-N-acetylmuramoyl-L-alanyl-D-glutamyl-meso-2,6-diaminopimelate synthetase, EC 6.3.2.13
   Meso-2,6-Diaminoheptanedioate + ATP + UDP-N-acetylmuramoyl-L-alanyl-D-glutamate -> ADP + H+ + Phosphate + UDP-N-acetylmuramoyl-L-alanyl-D-gamma-glutamyl-meso-2,6-diaminopimelate  (cytosol)
   Genes: k141_10_15 or k141_2_52
   MetaNetX MNXR105013

35. UTP-glucose-1-phosphate uridylyltransferase (irreversible), EC 2.7.7.64, 2.7.7.9
   D-Glucose 1-phosphate + H+ + UTP -> Diphosphate + UDPglucose  (cytosol)
   Genes: k141_40_37 or k141_49_6 or k141_70_79 or (k141_49_6 and k141_70_79)
   Rhea 19889, 19890; KEGG R00289; MetaNetX MNXR143121

36. Glutamine-fructose-6-phosphate transaminase, EC 2.6.1.16
   D-Fructose 6-phosphate + L-Glutamine -> D-Glucosamine 6-phosphate + L-Glutamate  (cytosol)
   Genes: k141_41_89 or k141_70_72
   MetaNetX MNXR100107

37. Phosphoglucosamine mutase, EC 5.4.2.10
   D-Glucosamine 1-phosphate <-> D-Glucosamine 6-phosphate  (cytosol)
   Genes: k141_41_92
   Rhea 23424, 23425; KEGG R02060; MetaNetX MNXR102526

38. Glutamate racemase, EC 5.1.1.3
   D-Glutamate <-> L-Glutamate  (cytosol)
   Genes: k141_51_22
   Rhea 12813, 12814; KEGG R00260; MetaNetX MNXR100288

39. Myo-inositol 1-phosphatase, EC 3.1.3.25
   H2O + 1D-myo-Inositol 1-phosphate -> Myo-Inositol + Phosphate  (cytosol)
   Genes: k141_46_8
   Rhea 27670, 27671; KEGG R01185; MetaNetX MNXR101570

40. Undecaprenyl-diphosphatase
   H2O + Undecaprenyl diphosphate -> H+ + Phosphate + Undecaprenyl phosphate  (cytosol)
   Genes: k141_46_30 or k141_47_15
   Rhea 17069, 17070; MetaNetX MNXR105042

41. Undecaprenyl-diphosphatase (periplasm)
   H2O + Undecaprenyl diphosphate -> H+ + Phosphate + Undecaprenyl phosphate  (extracellular space)
   Genes: k141_46_30
   Rhea 17069, 17070; MetaNetX MNXR105042

Genes: k141_61_5, k141_21_127, k141_10_14, k141_51_28, k141_40_115, k141_51_186, k141_16_39, k141_40_37, k141_49_6, k141_70_79, k141_41_89, k141_70_72, k141_51_22, k141_46_8, k141_40_73, k141_41_92, k141_10_15, k141_2_52, k141_49_159, k141_49_37, k141_40_71, k141_40_72, k141_41_22, k141_24_54, k141_46_30, k141_47_15

Subsystem: Cell Envelope Biosynthesis